Pathway: Metabolic pathways - Pseudonocardia sp. AL041005-10 (part 1 of 7)
KEGG pathway psea01100
Organism: Pseudonocardia sp. AL041005-10 (Prokaryotes > Bacteria > Actinomycetota > Pseudonocardia)
Genes are placed on KEGG's reference pathway by orthology. The organism may not use every step.
Class: Pathway map

beta-Oxidation (module M00087, complete in this genome)
(1) Palmitoyl-CoA <=> trans-Hexadec-2-enoyl-CoA. Palmitoyl-CoA + FAD <=> trans-Hexadec-2-enoyl-CoA + FADH2 (R01279, EC 1.3.3.6, 1.3.8.7, 1.3.8.8). Catalysed by acyl-CoA oxidase: WY02_14800; acyl-CoA dehydrogenase: WY02_02800, WY02_04835, WY02_13425, WY02_15000; long-chain-acyl-CoA dehydrogenase: WY02_04960, WY02_27845.
(2) trans-Hexadec-2-enoyl-CoA <=> (S)-3-Hydroxyhexadecanoyl-CoA. (S)-3-Hydroxyhexadecanoyl-CoA <=> trans-Hexadec-2-enoyl-CoA + H2O (R04738, EC 4.2.1.17). Catalysed by enoyl-CoA hydratase: WY02_10580, WY02_12865; 3-hydroxyacyl-CoA dehydrogenase / enoyl-CoA hydratase / 3-hydroxybutyryl-CoA epimerase: WY02_19460.
(3) (S)-3-Hydroxyhexadecanoyl-CoA <=> 3-Oxopalmitoyl-CoA. (S)-3-Hydroxyhexadecanoyl-CoA + NAD+ <=> 3-Oxopalmitoyl-CoA + NADH + H+ (R04737, EC 1.1.1.35). Catalysed by 3-hydroxyacyl-CoA dehydrogenase / enoyl-CoA hydratase / 3-hydroxybutyryl-CoA epimerase: WY02_19460.
(4) 3-Oxopalmitoyl-CoA <=> Tetradecanoyl-CoA + Acetyl-CoA. Tetradecanoyl-CoA + Acetyl-CoA <=> CoA + 3-Oxopalmitoyl-CoA (R03991, EC 2.3.1.16). Catalysed by acetyl-CoA acyltransferase: WY02_04970, WY02_09370, WY02_22790.
(5) Tetradecanoyl-CoA <=> trans-Tetradec-2-enoyl-CoA. Tetradecanoyl-CoA + FAD <=> trans-Tetradec-2-enoyl-CoA + FADH2 (R03990, EC 1.3.3.6, 1.3.8.7, 1.3.8.8). Catalysed by acyl-CoA oxidase: WY02_14800; acyl-CoA dehydrogenase: WY02_02800, WY02_04835, WY02_13425, WY02_15000; long-chain-acyl-CoA dehydrogenase: WY02_04960, WY02_27845.
(6) trans-Tetradec-2-enoyl-CoA <=> (S)-3-Hydroxytetradecanoyl-CoA. (S)-3-Hydroxytetradecanoyl-CoA <=> trans-Tetradec-2-enoyl-CoA + H2O (R04740, EC 4.2.1.17). Catalysed by enoyl-CoA hydratase: WY02_10580, WY02_12865; 3-hydroxyacyl-CoA dehydrogenase / enoyl-CoA hydratase / 3-hydroxybutyryl-CoA epimerase: WY02_19460.
(7) (S)-3-Hydroxytetradecanoyl-CoA <=> 3-Oxotetradecanoyl-CoA. (S)-3-Hydroxytetradecanoyl-CoA + NAD+ <=> 3-Oxotetradecanoyl-CoA + NADH (R04739, EC 1.1.1.35). Catalysed by 3-hydroxyacyl-CoA dehydrogenase / enoyl-CoA hydratase / 3-hydroxybutyryl-CoA epimerase: WY02_19460.
(8) 3-Oxotetradecanoyl-CoA <=> Lauroyl-CoA + Acetyl-CoA. Lauroyl-CoA + Acetyl-CoA <=> CoA + 3-Oxotetradecanoyl-CoA (R03858, EC 2.3.1.16). Catalysed by acetyl-CoA acyltransferase: WY02_04970, WY02_09370, WY02_22790.
(9) Lauroyl-CoA <=> 2-trans-Dodecenoyl-CoA. Lauroyl-CoA + FAD <=> 2-trans-Dodecenoyl-CoA + FADH2 (R03857, EC 1.3.3.6, 1.3.8.7, 1.3.8.8). Catalysed by acyl-CoA oxidase: WY02_14800; acyl-CoA dehydrogenase: WY02_02800, WY02_04835, WY02_13425, WY02_15000; long-chain-acyl-CoA dehydrogenase: WY02_04960, WY02_27845.
(10) 2-trans-Dodecenoyl-CoA <=> (S)-3-Hydroxydodecanoyl-CoA. (S)-3-Hydroxydodecanoyl-CoA <=> 2-trans-Dodecenoyl-CoA + H2O (R04170, EC 4.2.1.17). Catalysed by enoyl-CoA hydratase: WY02_10580, WY02_12865; 3-hydroxyacyl-CoA dehydrogenase / enoyl-CoA hydratase / 3-hydroxybutyryl-CoA epimerase: WY02_19460.
(11) (S)-3-Hydroxydodecanoyl-CoA <=> 3-Oxododecanoyl-CoA. (S)-3-Hydroxydodecanoyl-CoA + NAD+ <=> 3-Oxododecanoyl-CoA + NADH + H+ (R04741, EC 1.1.1.35). Catalysed by 3-hydroxyacyl-CoA dehydrogenase / enoyl-CoA hydratase / 3-hydroxybutyryl-CoA epimerase: WY02_19460.
(12) 3-Oxododecanoyl-CoA <=> Decanoyl-CoA + Acetyl-CoA. Decanoyl-CoA + Acetyl-CoA <=> CoA + 3-Oxododecanoyl-CoA (R04742, EC 2.3.1.16). Catalysed by acetyl-CoA acyltransferase: WY02_04970, WY02_09370, WY02_22790.
(13) Decanoyl-CoA <=> trans-Dec-2-enoyl-CoA. Decanoyl-CoA + FAD <=> trans-Dec-2-enoyl-CoA + FADH2 (R04754, EC 1.3.3.6, 1.3.8.7, 1.3.8.8). Catalysed by acyl-CoA oxidase: WY02_14800; acyl-CoA dehydrogenase: WY02_02800, WY02_04835, WY02_13425, WY02_15000; long-chain-acyl-CoA dehydrogenase: WY02_04960, WY02_27845.
(14) trans-Dec-2-enoyl-CoA <=> (S)-Hydroxydecanoyl-CoA. (S)-Hydroxydecanoyl-CoA <=> trans-Dec-2-enoyl-CoA + H2O (R04744, EC 4.2.1.17). Catalysed by enoyl-CoA hydratase: WY02_10580, WY02_12865; 3-hydroxyacyl-CoA dehydrogenase / enoyl-CoA hydratase / 3-hydroxybutyryl-CoA epimerase: WY02_19460.
(15) (S)-Hydroxydecanoyl-CoA <=> 3-Oxodecanoyl-CoA. Reaction R04743. No gene is listed for this step.
(16) 3-Oxodecanoyl-CoA <=> Octanoyl-CoA + Acetyl-CoA. Octanoyl-CoA + Acetyl-CoA <=> CoA + 3-Oxodecanoyl-CoA (R03778, EC 2.3.1.16). Catalysed by acetyl-CoA acyltransferase: WY02_04970, WY02_09370, WY02_22790.
(17) Octanoyl-CoA <=> trans-Oct-2-enoyl-CoA. Octanoyl-CoA + FAD <=> trans-Oct-2-enoyl-CoA + FADH2 (R03777, EC 1.3.3.6, 1.3.8.7, 1.3.8.8). Catalysed by acyl-CoA oxidase: WY02_14800; acyl-CoA dehydrogenase: WY02_02800, WY02_04835, WY02_13425, WY02_15000; long-chain-acyl-CoA dehydrogenase: WY02_04960, WY02_27845.
(18) trans-Oct-2-enoyl-CoA <=> (S)-3-Hydroxyoctanoyl-CoA. (S)-3-Hydroxyoctanoyl-CoA <=> trans-Oct-2-enoyl-CoA + H2O (R04746, EC 4.2.1.17). Catalysed by enoyl-CoA hydratase: WY02_10580, WY02_12865; 3-hydroxyacyl-CoA dehydrogenase / enoyl-CoA hydratase / 3-hydroxybutyryl-CoA epimerase: WY02_19460.
(19) (S)-3-Hydroxyoctanoyl-CoA <=> 3-Oxooctanoyl-CoA. (S)-3-Hydroxyoctanoyl-CoA + NAD+ <=> 3-Oxooctanoyl-CoA + NADH + H+ (R04745, EC 1.1.1.35). Catalysed by 3-hydroxyacyl-CoA dehydrogenase / enoyl-CoA hydratase / 3-hydroxybutyryl-CoA epimerase: WY02_19460.
(20) 3-Oxooctanoyl-CoA <=> Hexanoyl-CoA + Acetyl-CoA. Hexanoyl-CoA + Acetyl-CoA <=> CoA + 3-Oxooctanoyl-CoA (R04747, EC 2.3.1.16). Catalysed by acetyl-CoA acyltransferase: WY02_04970, WY02_09370, WY02_22790.
(21) Hexanoyl-CoA <=> trans-Hex-2-enoyl-CoA. Hexanoyl-CoA + FAD <=> trans-Hex-2-enoyl-CoA + FADH2 (R04751, EC 1.3.3.6, 1.3.8.7, 1.3.8.8). Catalysed by acyl-CoA oxidase: WY02_14800; acyl-CoA dehydrogenase: WY02_02800, WY02_04835, WY02_13425, WY02_15000; long-chain-acyl-CoA dehydrogenase: WY02_04960, WY02_27845.
(22) trans-Hex-2-enoyl-CoA <=> (S)-Hydroxyhexanoyl-CoA. (S)-Hydroxyhexanoyl-CoA <=> trans-Hex-2-enoyl-CoA + H2O (R04749, EC 4.2.1.17). Catalysed by enoyl-CoA hydratase: WY02_10580, WY02_12865; 3-hydroxyacyl-CoA dehydrogenase / enoyl-CoA hydratase / 3-hydroxybutyryl-CoA epimerase: WY02_19460.
(23) (S)-Hydroxyhexanoyl-CoA <=> 3-Oxohexanoyl-CoA. (S)-Hydroxyhexanoyl-CoA + NAD+ <=> 3-Oxohexanoyl-CoA + NADH + H+ (R04748, EC 1.1.1.35). Catalysed by 3-hydroxyacyl-CoA dehydrogenase / enoyl-CoA hydratase / 3-hydroxybutyryl-CoA epimerase: WY02_19460.
(24) 3-Oxohexanoyl-CoA <=> Butanoyl-CoA + Acetyl-CoA. Acetyl-CoA + Butanoyl-CoA <=> CoA + 3-Oxohexanoyl-CoA (R01177, EC 2.3.1.16, 2.3.1.9). Catalysed by acetyl-CoA C-acetyltransferase: WY02_07980, WY02_09375, WY02_10705, WY02_14580, WY02_14790, WY02_19455, WY02_20885, WY02_26555; acetyl-CoA acyltransferase: WY02_04970, WY02_09370, WY02_22790.
(25) Butanoyl-CoA <=> Crotonoyl-CoA. Butanoyl-CoA + FAD <=> FADH2 + Crotonoyl-CoA (R01175, EC 1.3.3.6, 1.3.8.7). Catalysed by acyl-CoA oxidase: WY02_14800; acyl-CoA dehydrogenase: WY02_02800, WY02_04835, WY02_13425, WY02_15000.
(26) Crotonoyl-CoA <=> (S)-3-Hydroxybutanoyl-CoA. (S)-3-Hydroxybutanoyl-CoA <=> Crotonoyl-CoA + H2O (R03026, EC 4.2.1.17). Catalysed by enoyl-CoA hydratase: WY02_10580, WY02_12865; 3-hydroxyacyl-CoA dehydrogenase / enoyl-CoA hydratase / 3-hydroxybutyryl-CoA epimerase: WY02_19460.
(27) (S)-3-Hydroxybutanoyl-CoA <=> Acetoacetyl-CoA. (S)-3-Hydroxybutanoyl-CoA + NAD+ <=> Acetoacetyl-CoA + NADH + H+ (R01975, EC 1.1.1.35). Catalysed by 3-hydroxyacyl-CoA dehydrogenase / enoyl-CoA hydratase / 3-hydroxybutyryl-CoA epimerase: WY02_19460.
(28) Acetoacetyl-CoA <=> Acetyl-CoA. 2 Acetyl-CoA <=> CoA + Acetoacetyl-CoA (R00238, EC 2.3.1.16, 2.3.1.9). Catalysed by acetyl-CoA C-acetyltransferase: WY02_07980, WY02_09375, WY02_10705, WY02_14580, WY02_14790, WY02_19455, WY02_20885, WY02_26555; acetyl-CoA acyltransferase: WY02_04970, WY02_09370, WY02_22790.

Valine/isoleucine biosynthesis, pyruvate => valine / 2-oxobutanoate => isoleucine (module M00019, complete in this genome)
(1) Pyruvate <=> (S)-2-Acetolactate. (S)-2-Acetolactate + CO2 <=> 2 Pyruvate (R00226, EC 2.2.1.6). Catalysed by acetolactate synthase I/II/III large subunit: WY02_10245, WY02_28370; acetolactate synthase I/III small subunit: WY02_10240.
(2) (S)-2-Acetolactate <=> 3-Hydroxy-3-methyl-2-oxobutanoic acid (R05071, EC 1.1.1.86). Catalysed by ketol-acid reductoisomerase: WY02_10235.
(3) 3-Hydroxy-3-methyl-2-oxobutanoic acid => (R)-2,3-Dihydroxy-3-methylbutanoate. (R)-2,3-Dihydroxy-3-methylbutanoate + NADP+ <=> 3-Hydroxy-3-methyl-2-oxobutanoic acid + NADPH + H+ (R04440, EC 1.1.1.86). Catalysed by ketol-acid reductoisomerase: WY02_10235.
- Alternative to steps 2-3: (S)-2-Acetolactate => (R)-2,3-Dihydroxy-3-methylbutanoate. (R)-2,3-Dihydroxy-3-methylbutanoate + NADP+ <=> (S)-2-Acetolactate + NADPH + H+ (R04439, EC 1.1.1.86). Catalysed by ketol-acid reductoisomerase: WY02_10235.
(4) (R)-2,3-Dihydroxy-3-methylbutanoate <=> 3-Methyl-2-oxobutanoic acid. (R)-2,3-Dihydroxy-3-methylbutanoate <=> 3-Methyl-2-oxobutanoic acid + H2O (R04441, EC 4.2.1.9). Catalysed by dihydroxy-acid dehydratase: WY02_10255.
(5) 3-Methyl-2-oxobutanoic acid <=> L-Valine. L-Valine + 2-Oxoglutarate <=> 3-Methyl-2-oxobutanoic acid + L-Glutamate (R01214, EC 2.6.1.42). Catalysed by branched-chain amino acid aminotransferase: WY02_05930.
(6) New starting compound: 2-Oxobutanoate <=> (S)-2-Aceto-2-hydroxybutanoate. Pyruvate + 2-Oxobutanoate <=> (S)-2-Aceto-2-hydroxybutanoate + CO2 (R08648, EC 2.2.1.6). Catalysed by acetolactate synthase I/II/III large subunit: WY02_10245, WY02_28370; acetolactate synthase I/III small subunit: WY02_10240.
(7) (S)-2-Aceto-2-hydroxybutanoate <=> (R)-3-Hydroxy-3-methyl-2-oxopentanoate (R05069, EC 1.1.1.86). Catalysed by ketol-acid reductoisomerase: WY02_10235.
(8) (R)-3-Hydroxy-3-methyl-2-oxopentanoate => (R)-2,3-Dihydroxy-3-methylpentanoate. (R)-2,3-Dihydroxy-3-methylpentanoate + NADP+ <=> (R)-3-Hydroxy-3-methyl-2-oxopentanoate + NADPH + H+ (R05068, EC 1.1.1.86). Catalysed by ketol-acid reductoisomerase: WY02_10235.
(9) (R)-2,3-Dihydroxy-3-methylpentanoate <=> (S)-3-Methyl-2-oxopentanoic acid. (R)-2,3-Dihydroxy-3-methylpentanoate <=> (S)-3-Methyl-2-oxopentanoic acid + H2O (R05070, EC 4.2.1.9). Catalysed by dihydroxy-acid dehydratase: WY02_10255.
(10) (S)-3-Methyl-2-oxopentanoic acid <=> L-Isoleucine. L-Isoleucine + 2-Oxoglutarate <=> (S)-3-Methyl-2-oxopentanoic acid + L-Glutamate (R02199, EC 2.6.1.42). Catalysed by branched-chain amino acid aminotransferase: WY02_05930.

Lysine biosynthesis, succinyl-DAP pathway, aspartate => lysine (module M00016, complete in this genome)
(1) L-Aspartate <=> 4-Phospho-L-aspartate. ATP + L-Aspartate <=> ADP + 4-Phospho-L-aspartate (R00480, EC 2.7.2.4). Catalysed by aspartate kinase: WY02_18150.
(2) 4-Phospho-L-aspartate <=> L-Aspartate 4-semialdehyde. L-Aspartate 4-semialdehyde + Orthophosphate + NADP+ <=> 4-Phospho-L-aspartate + NADPH + H+ (R02291, EC 1.2.1.11). Catalysed by aspartate-semialdehyde dehydrogenase: WY02_18155.
(3) L-Aspartate 4-semialdehyde <=> (2S,4S)-4-Hydroxy-2,3,4,5-tetrahydrodipicolinate. L-Aspartate 4-semialdehyde + Pyruvate <=> (2S,4S)-4-Hydroxy-2,3,4,5-tetrahydrodipicolinate + H2O (R10147, EC 4.3.3.7). Catalysed by 4-hydroxy-tetrahydrodipicolinate synthase: WY02_24565, WY02_24925, WY02_26865.
(4) (2S,4S)-4-Hydroxy-2,3,4,5-tetrahydrodipicolinate <=> 2,3,4,5-Tetrahydrodipicolinate. 2,3,4,5-Tetrahydrodipicolinate + NAD+ + H2O <=> (2S,4S)-4-Hydroxy-2,3,4,5-tetrahydrodipicolinate + NADH + H+ (R04198, EC 1.17.1.8). Catalysed by 4-hydroxy-tetrahydrodipicolinate reductase: WY02_24515. Alternatively: 2,3,4,5-Tetrahydrodipicolinate + NADP+ + H2O <=> (2S,4S)-4-Hydroxy-2,3,4,5-tetrahydrodipicolinate + NADPH + H+ (R04199, EC 1.17.1.8). Catalysed by 4-hydroxy-tetrahydrodipicolinate reductase: WY02_24515.
(5) 2,3,4,5-Tetrahydrodipicolinate <=> N-Succinyl-2-L-amino-6-oxoheptanedioate. Succinyl-CoA + 2,3,4,5-Tetrahydrodipicolinate + H2O <=> CoA + N-Succinyl-2-L-amino-6-oxoheptanedioate (R04365, EC 2.3.1.117). Catalysed by 2,3,4,5-tetrahydropyridine-2,6-dicarboxylate N-succinyltransferase: WY02_21250.
(6) N-Succinyl-2-L-amino-6-oxoheptanedioate <=> N-Succinyl-LL-2,6-diaminoheptanedioate. N-Succinyl-LL-2,6-diaminoheptanedioate + 2-Oxoglutarate <=> N-Succinyl-2-L-amino-6-oxoheptanedioate + L-Glutamate (R04475, EC 2.6.1.17). Catalysed by acetylornithine/N-succinyldiaminopimelate aminotransferase: WY02_28815; N-succinyldiaminopimelate aminotransferase: WY02_14775.
(7) N-Succinyl-LL-2,6-diaminoheptanedioate <=> LL-2,6-Diaminoheptanedioate. N-Succinyl-LL-2,6-diaminoheptanedioate + H2O <=> Succinate + LL-2,6-Diaminoheptanedioate (R02734, EC 3.5.1.18). Catalysed by succinyl-diaminopimelate desuccinylase: WY02_02110, WY02_21260.
(8) LL-2,6-Diaminoheptanedioate <=> meso-2,6-Diaminoheptanedioate (R02735, EC 5.1.1.7). Catalysed by diaminopimelate epimerase: WY02_08620.
(9) meso-2,6-Diaminoheptanedioate <=> L-Lysine. meso-2,6-Diaminoheptanedioate <=> L-Lysine + CO2 (R00451, EC 4.1.1.20). Catalysed by diaminopimelate decarboxylase: WY02_10915, WY02_23885.

Deoxyribonucleotide biosynthesis, ADP/GDP/CDP/UDP => dATP/dGTP/dCTP/dUTP (module M00053, complete in this genome)
(1) ADP <=> dADP. dADP + Thioredoxin disulfide + H2O <=> Thioredoxin + ADP (R02017, EC 1.17.4.1). Catalysed by ribonucleoside-diphosphate reductase alpha chain: WY02_08585, WY02_13625; ribonucleoside-diphosphate reductase beta chain: WY02_13630.
(2) dADP <=> dATP. ATP + dADP <=> ADP + dATP (R01137, EC 2.7.4.6). Catalysed by nucleoside-diphosphate kinase: WY02_24910.
(3) New starting compound: GDP <=> dGDP. dGDP + Thioredoxin disulfide + H2O <=> GDP + Thioredoxin (R02019, EC 1.17.4.1). Catalysed by ribonucleoside-diphosphate reductase alpha chain: WY02_08585, WY02_13625; ribonucleoside-diphosphate reductase beta chain: WY02_13630.
(4) dGDP <=> dGTP. ATP + dGDP <=> ADP + dGTP (R01857, EC 2.7.4.6). Catalysed by nucleoside-diphosphate kinase: WY02_24910.
(5) New starting compound: CDP <=> dCDP. dCDP + Thioredoxin disulfide + H2O <=> Thioredoxin + CDP (R02024, EC 1.17.4.1). Catalysed by ribonucleoside-diphosphate reductase alpha chain: WY02_08585, WY02_13625; ribonucleoside-diphosphate reductase beta chain: WY02_13630.
(6) dCDP <=> dCTP. ATP + dCDP <=> ADP + dCTP (R02326, EC 2.7.4.6). Catalysed by nucleoside-diphosphate kinase: WY02_24910.
(7) New starting compound: UDP <=> dUDP. dUDP + Thioredoxin disulfide + H2O <=> Thioredoxin + UDP (R02018, EC 1.17.4.1). Catalysed by ribonucleoside-diphosphate reductase alpha chain: WY02_08585, WY02_13625; ribonucleoside-diphosphate reductase beta chain: WY02_13630.
(8) dUDP <=> dUTP. ATP + dUDP <=> ADP + dUTP (R02331, EC 2.7.4.6). Catalysed by nucleoside-diphosphate kinase: WY02_24910.

Siroheme biosynthesis, glutamyl-tRNA => siroheme (module M00846, complete in this genome)
(1) L-Glutamyl-tRNA(Glu) <=> (S)-4-Amino-5-oxopentanoate. L-Glutamyl-tRNA(Glu) + NADPH + H+ <=> (S)-4-Amino-5-oxopentanoate + tRNA(Glu) + NADP+ (R04109, EC 1.2.1.70). Catalysed by glutamyl-tRNA reductase: WY02_13155.
(2) (S)-4-Amino-5-oxopentanoate <=> 5-Aminolevulinate. 5-Aminolevulinate <=> (S)-4-Amino-5-oxopentanoate (R02272, EC 5.4.3.8). Catalysed by glutamate-1-semialdehyde 2,1-aminomutase: WY02_13130.
(3) 5-Aminolevulinate <=> Porphobilinogen. 2 5-Aminolevulinate <=> Porphobilinogen + 2 H2O (R00036, EC 4.2.1.24). Catalysed by porphobilinogen synthase: WY02_13140.
(4) Porphobilinogen <=> Hydroxymethylbilane. 4 Porphobilinogen + H2O <=> Hydroxymethylbilane + 4 Ammonia (R00084, EC 2.5.1.61). Catalysed by hydroxymethylbilane synthase: WY02_13150.
(5) Hydroxymethylbilane <=> Uroporphyrinogen III. Hydroxymethylbilane <=> Uroporphyrinogen III + H2O (R03165, EC 4.2.1.75). Catalysed by uroporphyrinogen-III synthase: WY02_21570; uroporphyrinogen III methyltransferase / synthase: WY02_13145.
(6) Uroporphyrinogen III <=> Precorrin 2. 2 S-Adenosyl-L-methionine + Uroporphyrinogen III <=> 2 S-Adenosyl-L-homocysteine + Precorrin 2 (R03194, EC 2.1.1.107). Catalysed by uroporphyrin-III C-methyltransferase / precorrin-2 dehydrogenase / sirohydrochlorin ferrochelatase: WY02_06910; uroporphyrinogen III methyltransferase / synthase: WY02_13145.
(7) Precorrin 2 <=> Sirohydrochlorin. Precorrin 2 + NAD+ <=> Sirohydrochlorin + NADH + H+ (R03947, EC 1.3.1.76). Catalysed by uroporphyrin-III C-methyltransferase / precorrin-2 dehydrogenase / sirohydrochlorin ferrochelatase: WY02_06910.
(8) Sirohydrochlorin <=> Siroheme. Siroheme + 2 H+ <=> Fe2+ + Sirohydrochlorin (R02864, EC 4.99.1.4). Catalysed by uroporphyrin-III C-methyltransferase / precorrin-2 dehydrogenase / sirohydrochlorin ferrochelatase: WY02_06910.

Citrate cycle, first carbon oxidation, oxaloacetate => 2-oxoglutarate (module M00010, complete in this genome)
(1) Oxaloacetate + Acetyl-CoA <=> Citrate. Citrate + CoA <=> Acetyl-CoA + H2O + Oxaloacetate (R00351, EC 2.3.3.1). Catalysed by citrate synthase: WY02_19335, WY02_19350, WY02_22745, WY02_22750.
(2) Citrate <=> Isocitrate. Citrate <=> cis-Aconitate + H2O (R01325, EC 4.2.1.3). Catalysed by aconitate hydratase: acnA (WY02_03090). Then: Isocitrate <=> cis-Aconitate + H2O (R01900, EC 4.2.1.3). Catalysed by aconitate hydratase: acnA. Alternatively: Citrate <=> Isocitrate (R01324, EC 4.2.1.3). Catalysed by aconitate hydratase: acnA.
(3) Isocitrate <=> 2-Oxoglutarate. Isocitrate + NADP+ <=> Oxalosuccinate + NADPH + H+ (R01899, EC 1.1.1.42). Catalysed by isocitrate dehydrogenase: WY02_11925. Then: Oxalosuccinate <=> 2-Oxoglutarate + CO2 (R00268, EC 1.1.1.42). Catalysed by isocitrate dehydrogenase: WY02_11925. Alternatively: Isocitrate + NADP+ <=> 2-Oxoglutarate + CO2 + NADPH + H+ (R00267, EC 1.1.1.42). Catalysed by isocitrate dehydrogenase: WY02_11925.

Threonine biosynthesis, aspartate => homoserine => threonine (module M00018, complete in this genome)
(1) L-Aspartate <=> 4-Phospho-L-aspartate. Reaction R00480 (WY02_18150), as in step 1 of module M00016.
(2) 4-Phospho-L-aspartate <=> L-Aspartate 4-semialdehyde. Reaction R02291 (WY02_18155), as in step 2 of module M00016.
(3) L-Aspartate 4-semialdehyde <=> L-Homoserine. L-Homoserine + NAD+ <=> L-Aspartate 4-semialdehyde + NADH + H+ (R01773, EC 1.1.1.3). Catalysed by homoserine dehydrogenase: WY02_10910. Alternatively: L-Homoserine + NADP+ <=> L-Aspartate 4-semialdehyde + NADPH + H+ (R01775, EC 1.1.1.3). Catalysed by homoserine dehydrogenase: WY02_10910.
(4) L-Homoserine <=> O-Phospho-L-homoserine. ATP + L-Homoserine <=> ADP + O-Phospho-L-homoserine (R01771, EC 2.7.1.39). Catalysed by homoserine kinase: WY02_10900.
(5) O-Phospho-L-homoserine <=> L-Threonine. O-Phospho-L-homoserine + H2O <=> L-Threonine + Orthophosphate (R01466, EC 4.2.3.1). Catalysed by threonine synthase: WY02_10905.

Adenine ribonucleotide degradation, AMP => Urate (module M00958, complete in this genome)
(1) AMP <=> IMP. Reaction R00181. No gene is listed for this step.
(2) IMP <=> Inosine. IMP + H2O <=> Inosine + Orthophosphate (R01126, EC 3.1.3.5). Catalysed by 5'-nucleotidase: WY02_22425; 5'-nucleotidase: WY02_09715.
(3) From the substrate of step 1: AMP <=> Adenosine. AMP + H2O <=> Adenosine + Orthophosphate (R00183, EC 3.1.3.5). Catalysed by 5'-nucleotidase: WY02_22425; 5'-nucleotidase: WY02_09715.
(4) Adenosine <=> Inosine. Adenosine + H2O <=> Inosine + Ammonia (R01560, EC 3.5.4.4). Catalysed by adenosine deaminase: WY02_11820; purine-nucleoside/S-methyl-5'-thioadenosine phosphorylase / adenosine deaminase: WY02_27240.
(5) Inosine <=> Hypoxanthine. Inosine + Orthophosphate <=> Hypoxanthine + alpha-D-Ribose 1-phosphate (R01863, EC 2.4.2.1). Catalysed by purine-nucleoside phosphorylase: WY02_11775; purine-nucleoside/S-methyl-5'-thioadenosine phosphorylase / adenosine deaminase: WY02_27240.
(6) Hypoxanthine <=> Xanthine. Hypoxanthine + NAD+ + H2O <=> Xanthine + NADH + H+ (R01768, EC 1.17.1.4). Catalysed by xanthine dehydrogenase YagR molybdenum-binding subunit: WY02_08985; xanthine dehydrogenase YagS FAD-binding subunit: WY02_08990; xanthine dehydrogenase YagT iron-sulfur-binding subunit: WY02_08995.
(7) Xanthine <=> Urate. Xanthine + NAD+ + H2O <=> Urate + NADH + H+ (R02103, EC 1.17.1.4). Catalysed by xanthine dehydrogenase YagR molybdenum-binding subunit: WY02_08985; xanthine dehydrogenase YagS FAD-binding subunit: WY02_08990; xanthine dehydrogenase YagT iron-sulfur-binding subunit: WY02_08995.

Ornithine biosynthesis, glutamate => ornithine (module M00028, complete in this genome)
(1) L-Glutamate <=> N-Acetyl-L-glutamate. Acetyl-CoA + L-Glutamate <=> CoA + N-Acetyl-L-glutamate (R00259, EC 2.3.1.1). Catalysed by amino-acid N-acetyltransferase: WY02_24665; glutamate N-acetyltransferase / amino-acid N-acetyltransferase: WY02_28805; N-acetylglutamate synthase: WY02_21225.
(2) N-Acetyl-L-glutamate <=> N-Acetyl-L-glutamate 5-phosphate. ATP + N-Acetyl-L-glutamate <=> ADP + N-Acetyl-L-glutamate 5-phosphate (R02649, EC 2.7.2.8). Catalysed by acetylglutamate kinase: WY02_28810.
(3) N-Acetyl-L-glutamate 5-phosphate <=> N-Acetyl-L-glutamate 5-semialdehyde. N-Acetyl-L-glutamate 5-semialdehyde + Orthophosphate + NADP+ <=> N-Acetyl-L-glutamate 5-phosphate + NADPH + H+ (R03443, EC 1.2.1.38). Catalysed by N-acetyl-gamma-glutamyl-phosphate reductase: WY02_28800.
(4) N-Acetyl-L-glutamate 5-semialdehyde <=> N-Acetylornithine. N-Acetylornithine + 2-Oxoglutarate <=> N-Acetyl-L-glutamate 5-semialdehyde + L-Glutamate (R02283, EC 2.6.1.11). Catalysed by acetylornithine/N-succinyldiaminopimelate aminotransferase: WY02_28815.
(5) N-Acetylornithine <=> L-Ornithine. N-Acetylornithine + L-Glutamate <=> L-Ornithine + N-Acetyl-L-glutamate (R02282, EC 2.3.1.35). Catalysed by glutamate N-acetyltransferase / amino-acid N-acetyltransferase: WY02_28805.

Guanine ribonucleotide biosynthesis, IMP => GDP,GTP (module M00050, complete in this genome)
(1) IMP <=> Xanthosine 5'-phosphate. IMP + NAD+ + H2O <=> Xanthosine 5'-phosphate + NADH + H+ (R01130, EC 1.1.1.205). Catalysed by IMP dehydrogenase: WY02_12095, WY02_12100.
(2) Xanthosine 5'-phosphate <=> GMP. ATP + Xanthosine 5'-phosphate + Ammonia <=> AMP + Diphosphate + GMP (R01230, EC 6.3.5.2). Catalysed by GMP synthase (glutamine-hydrolysing): guaA (WY02_12075). Alternatively: ATP + Xanthosine 5'-phosphate + L-Glutamine + H2O <=> AMP + Diphosphate + GMP + L-Glutamate (R01231, EC 6.3.5.2). Catalysed by GMP synthase (glutamine-hydrolysing): guaA.
(3) GMP <=> GDP. ATP + GMP <=> ADP + GDP (R00332, EC 2.7.4.8). Catalysed by guanylate kinase: WY02_03920.
(4) GDP <=> GTP. ATP + GDP <=> ADP + GTP (R00330, EC 2.7.4.6). Catalysed by nucleoside-diphosphate kinase: WY02_24910.

Pyrimidine ribonucleotide biosynthesis, UMP => UDP/UTP,CDP/CTP (module M00052, complete in this genome)
(1) UMP <=> UDP. ATP + UMP <=> ADP + UDP (R00158, EC 2.7.4.22). Catalysed by uridylate kinase: pyrH (WY02_02360).
(2) UDP <=> UTP. ATP + UDP <=> ADP + UTP (R00156, EC 2.7.4.6). Catalysed by nucleoside-diphosphate kinase: WY02_24910.
(3) UTP <=> CTP. ATP + UTP + Ammonia <=> ADP + Orthophosphate + CTP (R00571, EC 6.3.4.2). Catalysed by CTP synthase: WY02_00020. Alternatively: ATP + UTP + L-Glutamine + H2O <=> ADP + Orthophosphate + CTP + L-Glutamate (R00573, EC 6.3.4.2). Catalysed by CTP synthase: WY02_00020.
(4) CTP <=> CDP. ATP + CDP <=> ADP + CTP (R00570, EC 2.7.4.6). Catalysed by nucleoside-diphosphate kinase: WY02_24910.

Ectoine biosynthesis, aspartate => ectoine (module M00033, complete in this genome)
(1) L-Aspartate <=> 4-Phospho-L-aspartate. Reaction R00480 (WY02_18150), as in step 1 of module M00016.
(2) 4-Phospho-L-aspartate <=> L-Aspartate 4-semialdehyde. Reaction R02291 (WY02_18155), as in step 2 of module M00016.
(3) L-Aspartate 4-semialdehyde <=> L-2,4-Diaminobutanoate. L-Glutamate + L-Aspartate 4-semialdehyde <=> 2-Oxoglutarate + L-2,4-Diaminobutanoate (R06977, EC 2.6.1.76). Catalysed by diaminobutyrate-2-oxoglutarate transaminase: WY02_14020.
(4) L-2,4-Diaminobutanoate <=> N(gamma)-Acetyldiaminobutyrate. L-2,4-Diaminobutanoate + Acetyl-CoA <=> N(gamma)-Acetyldiaminobutyrate + CoA (R06978, EC 2.3.1.178). Catalysed by L-2,4-diaminobutyric acid acetyltransferase: WY02_14025.
(5) N(gamma)-Acetyldiaminobutyrate <=> Ectoine. N(gamma)-Acetyldiaminobutyrate <=> H2O + Ectoine (R06979, EC 4.2.1.108). Catalysed by L-ectoine synthase: ectC (WY02_14015).

Pantothenate biosynthesis, valine/L-aspartate => pantothenate (module M00119, complete in this genome)
(1) L-Valine <=> 3-Methyl-2-oxobutanoic acid. Reaction R01214 (WY02_05930), as in step 5 of module M00019.
(2) 3-Methyl-2-oxobutanoic acid <=> 2-Dehydropantoate. 5,10-Methylenetetrahydrofolate + 3-Methyl-2-oxobutanoic acid + H2O <=> Tetrahydrofolate + 2-Dehydropantoate (R01226, EC 2.1.2.11). Catalysed by 3-methyl-2-oxobutanoate hydroxymethyltransferase: WY02_06145.
(3) 2-Dehydropantoate <=> (R)-Pantoate. (R)-Pantoate + NADP+ <=> 2-Dehydropantoate + NADPH + H+ (R02472, EC 1.1.1.169). Catalysed by 2-dehydropantoate 2-reductase: WY02_07995, WY02_15850.
(4) New starting compound: L-Aspartate <=> beta-Alanine. L-Aspartate <=> beta-Alanine + CO2 (R00489, EC 4.1.1.11, 4.1.1.15). Catalysed by aspartate 1-decarboxylase: WY02_14490; glutamate decarboxylase: WY02_03110.
(5) (R)-Pantoate + beta-Alanine <=> Pantothenate. ATP + (R)-Pantoate + beta-Alanine <=> AMP + Diphosphate + Pantothenate (R02473, EC 6.3.2.1). Catalysed by pantoate--beta-alanine ligase: WY02_14495.

Pentose phosphate pathway, non-oxidative phase, fructose-6P => ribose-5P (module M00007, complete in this genome)
(1) D-Fructose 6-phosphate + D-Glyceraldehyde 3-phosphate <=> D-Erythrose 4-phosphate + D-Xylulose 5-phosphate (R01067, EC 2.2.1.1). Catalysed by transketolase: WY02_03325, WY02_21655, WY02_21660.
(2) D-Erythrose 4-phosphate + D-Fructose 6-phosphate <=> Sedoheptulose 7-phosphate + D-Glyceraldehyde 3-phosphate. Sedoheptulose 7-phosphate + D-Glyceraldehyde 3-phosphate <=> D-Erythrose 4-phosphate + D-Fructose 6-phosphate (R08575, EC 2.2.1.2). Catalysed by transaldolase: WY02_03330.
(3) Sedoheptulose 7-phosphate + D-Glyceraldehyde 3-phosphate <=> D-Ribose 5-phosphate + D-Xylulose 5-phosphate (R01641, EC 2.2.1.1). Catalysed by transketolase: WY02_03325, WY02_21655, WY02_21660.
(4) D-Xylulose 5-phosphate <=> D-Ribulose 5-phosphate. D-Ribulose 5-phosphate <=> D-Xylulose 5-phosphate (R01529, EC 5.1.3.1). Catalysed by ribulose-phosphate 3-epimerase: WY02_03875.
(5) D-Ribulose 5-phosphate <=> D-Ribose 5-phosphate. D-Ribose 5-phosphate <=> D-Ribulose 5-phosphate (R01056, EC 5.3.1.6). Catalysed by ribose 5-phosphate isomerase B: WY02_09725, WY02_18485.

GABA (gamma-Aminobutyrate) shunt (module M00027, complete in this genome)
(1) L-Glutamate <=> 4-Aminobutanoate. L-Glutamate <=> 4-Aminobutanoate + CO2 (R00261, EC 4.1.1.15). Catalysed by glutamate decarboxylase: WY02_03110.
(2) 4-Aminobutanoate <=> Succinate semialdehyde. 4-Aminobutanoate + 2-Oxoglutarate <=> Succinate semialdehyde + L-Glutamate (R01648, EC 2.6.1.19). Catalysed by 4-aminobutyrate aminotransferase: WY02_21360.
(3) Succinate semialdehyde <=> Succinate. Succinate semialdehyde + NAD+ + H2O <=> Succinate + NADH + H+ (R00713, EC 1.2.1.16). Catalysed by succinate-semialdehyde dehydrogenase / glutarate-semialdehyde dehydrogenase: WY02_02810, WY02_10275. Alternatively: Succinate semialdehyde + NADP+ + H2O <=> Succinate + NADPH + H+ (R00714, EC 1.2.1.16, 1.2.1.79). Catalysed by succinate-semialdehyde dehydrogenase / glutarate-semialdehyde dehydrogenase: WY02_02810, WY02_10275.

Adenine ribonucleotide biosynthesis, IMP => ADP,ATP (module M00049, complete in this genome)
(1) IMP <=> N6-(1,2-Dicarboxyethyl)-AMP. GTP + IMP + L-Aspartate <=> GDP + Orthophosphate + N6-(1,2-Dicarboxyethyl)-AMP (R01135, EC 6.3.4.4). Catalysed by adenylosuccinate synthase: WY02_15540.
(2) N6-(1,2-Dicarboxyethyl)-AMP <=> AMP. N6-(1,2-Dicarboxyethyl)-AMP <=> Fumarate + AMP (R01083, EC 4.3.2.2). Catalysed by adenylosuccinate lyase: WY02_18455.
(3) AMP <=> ADP. ATP + AMP <=> 2 ADP (R00127, EC 2.7.4.3). Catalysed by adenylate kinase: WY02_12375.
(4) ADP <=> ATP. ATP + NDP <=> ADP + Nucleoside triphosphate (R00331, EC 2.7.4.6). Catalysed by nucleoside-diphosphate kinase: WY02_24910.

Serine biosynthesis, glycerate-3P => serine (module M00020, complete in this genome)
(1) 3-Phospho-D-glycerate <=> 3-Phosphonooxypyruvate. 3-Phospho-D-glycerate + NAD+ <=> 3-Phosphonooxypyruvate + NADH + H+ (R01513, EC 1.1.1.95). Catalysed by D-3-phosphoglycerate dehydrogenase / 2-oxoglutarate reductase: WY02_02255.
(2) 3-Phosphonooxypyruvate <=> O-Phospho-L-serine. O-Phospho-L-serine + 2-Oxoglutarate <=> 3-Phosphonooxypyruvate + L-Glutamate (R04173, EC 2.6.1.52). Catalysed by phosphoserine aminotransferase: WY02_19305.
(3) O-Phospho-L-serine <=> L-Serine. O-Phospho-L-serine + H2O <=> L-Serine + Orthophosphate (R00582, EC 3.1.3.3). Catalysed by phosphoserine phosphatase: WY02_22280.

C10-C20 isoprenoid biosynthesis, bacteria (module M00364, complete in this genome)
(1) Dimethylallyl diphosphate + Isopentenyl diphosphate <=> Geranyl diphosphate. Dimethylallyl diphosphate + Isopentenyl diphosphate <=> Diphosphate + Geranyl diphosphate (R01658, EC 2.5.1.1). Catalysed by geranylgeranyl diphosphate synthase, type I: WY02_01400, WY02_06645.
(2) Geranyl diphosphate + Isopentenyl diphosphate <=> trans,trans-Farnesyl diphosphate. Geranyl diphosphate + Isopentenyl diphosphate <=> Diphosphate + trans,trans-Farnesyl diphosphate (R02003, EC 2.5.1.10). Catalysed by geranylgeranyl diphosphate synthase, type I: WY02_01400, WY02_06645.
(3) trans,trans-Farnesyl diphosphate + Isopentenyl diphosphate <=> Geranylgeranyl diphosphate. trans,trans-Farnesyl diphosphate + Isopentenyl diphosphate <=> Diphosphate + Geranylgeranyl diphosphate (R02061, EC 2.5.1.29). Catalysed by geranylgeranyl diphosphate synthase, type I: WY02_01400, WY02_06645.

Proline biosynthesis, glutamate => proline (module M00015, complete in this genome)
(1) L-Glutamate <=> L-Glutamyl 5-phosphate. ATP + L-Glutamate <=> ADP + L-Glutamyl 5-phosphate (R00239, EC 2.7.2.11). Catalysed by glutamate 5-kinase: WY02_25020.
(2) L-Glutamyl 5-phosphate <=> L-Glutamate 5-semialdehyde. L-Glutamate 5-semialdehyde + Orthophosphate + NADP+ <=> L-Glutamyl 5-phosphate + NADPH + H+ (R03313, EC 1.2.1.41). Catalysed by glutamate-5-semialdehyde dehydrogenase: WY02_21680.
(3) L-Glutamate 5-semialdehyde <=> (S)-1-Pyrroline-5-carboxylate. L-Glutamate 5-semialdehyde <=> (S)-1-Pyrroline-5-carboxylate + H2O (R03314). Non-enzymatic.
(4) (S)-1-Pyrroline-5-carboxylate <=> L-Proline. L-Proline + NADP+ <=> (S)-1-Pyrroline-5-carboxylate + NADPH + H+ (R01251, EC 1.5.1.2). Catalysed by pyrroline-5-carboxylate reductase: WY02_13215.

Acylglycerol degradation (module M00098, complete in this genome)
(1) Triacylglycerol <=> 1,2-Diacyl-sn-glycerol. Triacylglycerol + H2O <=> 1,2-Diacyl-sn-glycerol + Fatty acid (R02250, EC 3.1.1.3). Catalysed by triacylglycerol lipase: WY02_02210, WY02_25600.
(2) 1,2-Diacyl-sn-glycerol <=> 1-Acylglycerol. 1,2-Diacyl-sn-glycerol + H2O <=> 1-Acylglycerol + Fatty acid (R02687, EC 3.1.1.3). Catalysed by triacylglycerol lipase: WY02_02210, WY02_25600.
(3) 1-Acylglycerol <=> Glycerol. 1-Acylglycerol + H2O <=> Glycerol + Fatty acid (R01351, EC 3.1.1.23). Catalysed by acylglycerol lipase: WY02_18930.

Propanoyl-CoA metabolism, propanoyl-CoA => succinyl-CoA (module M00741, complete in this genome)
(1) Propanoyl-CoA <=> (S)-Methylmalonyl-CoA. ATP + Propanoyl-CoA + HCO3- <=> ADP + Orthophosphate + (S)-Methylmalonyl-CoA (R01859, EC 6.4.1.3). Catalysed by propionyl-CoA carboxylase beta subunit: WY02_11645; acetyl-CoA/propionyl-CoA/long-chain acyl-CoA carboxylase, biotin carboxylase, biotin carboxyl carrier protein: WY02_04375, WY02_11720; acetyl-CoA/propionyl-CoA carboxylase carboxyl transferase subunit: WY02_00215; acyl-CoA carboxylase epsilon subunit: WY02_11650.
(2) (S)-Methylmalonyl-CoA <=> (R)-Methylmalonyl-CoA. (R)-Methylmalonyl-CoA <=> (S)-Methylmalonyl-CoA (R02765, EC 5.1.99.1). Catalysed by methylmalonyl-CoA/ethylmalonyl-CoA epimerase: WY02_10710.
(3) (R)-Methylmalonyl-CoA <=> Succinyl-CoA (R00833, EC 5.4.99.2). Catalysed by methylmalonyl-CoA mutase: WY02_01830, WY02_01835.

Pyruvate oxidation, pyruvate => acetyl-CoA (module M00307, complete in this genome)
(1) Pyruvate + Thiamin diphosphate => 2-(alpha-Hydroxyethyl)thiamine diphosphate. Pyruvate + Thiamin diphosphate <=> 2-(alpha-Hydroxyethyl)thiamine diphosphate + CO2 (R00014, EC 1.2.4.1, 2.2.1.6). Catalysed by pyruvate dehydrogenase E1 component: WY02_06335; acetolactate synthase I/II/III large subunit: WY02_10245, WY02_28370; acetolactate synthase I/III small subunit: WY02_10240.
(2) 2-(alpha-Hydroxyethyl)thiamine diphosphate + Enzyme N6-(lipoyl)lysine <=> [Dihydrolipoyllysine-residue acetyltransferase] S-acetyldihydrolipoyllysine + Thiamin diphosphate (R03270, EC 1.2.4.1). Catalysed by pyruvate dehydrogenase E1 component: WY02_06335.
(3) [Dihydrolipoyllysine-residue acetyltransferase] S-acetyldihydrolipoyllysine => Acetyl-CoA + Enzyme N6-(dihydrolipoyl)lysine. Acetyl-CoA + Enzyme N6-(dihydrolipoyl)lysine <=> CoA + [Dihydrolipoyllysine-residue acetyltransferase] S-acetyldihydrolipoyllysine (R02569, EC 2.3.1.12). Catalysed by pyruvate dehydrogenase E2 component (dihydrolipoyllysine-residue acetyltransferase): WY02_05975.
- Alternative to steps 1-3: Pyruvate <=> Acetyl-CoA. Pyruvate + CoA + NAD+ <=> Acetyl-CoA + CO2 + NADH + H+ (R00209, EC 1.2.1.104). Catalysed by pyruvate dehydrogenase E1 component: WY02_06335; dihydrolipoyl dehydrogenase: WY02_02545, WY02_05970; pyruvate dehydrogenase E2 component (dihydrolipoyllysine-residue acetyltransferase): WY02_05975. Alternatively: 2 Reduced ferredoxin + Acetyl-CoA + CO2 + 2 H+ <=> 2 Oxidized ferredoxin + Pyruvate + CoA (R01196, EC 1.2.7.11). Catalysed by 2-oxoglutarate/2-oxoacid ferredoxin oxidoreductase subunit alpha: WY02_12870.
(4) Enzyme N6-(dihydrolipoyl)lysine <=> Enzyme N6-(lipoyl)lysine. Enzyme N6-(dihydrolipoyl)lysine + NAD+ <=> Enzyme N6-(lipoyl)lysine + NADH + H+ (R07618, EC 1.8.1.4). Catalysed by dihydrolipoyl dehydrogenase: WY02_02545, WY02_05970.

Phosphatidylcholine (PC) biosynthesis, PE => PC (module M00091, complete in this genome)
(1) Phosphatidylethanolamine <=> Phosphatidyl-N-methylethanolamine. S-Adenosyl-L-methionine + Phosphatidylethanolamine <=> S-Adenosyl-L-homocysteine + Phosphatidyl-N-methylethanolamine (R02056, EC 2.1.1.17). Catalysed by phosphatidylethanolamine/phosphatidyl-N-methylethanolamine N-methyltransferase: WY02_23180, WY02_24430, WY02_28145.
(2) Phosphatidyl-N-methylethanolamine <=> Phosphatidyl-N-dimethylethanolamine. S-Adenosyl-L-methionine + Phosphatidyl-N-methylethanolamine <=> S-Adenosyl-L-homocysteine + Phosphatidyl-N-dimethylethanolamine (R03424, EC 2.1.1.71). Catalysed by phosphatidylethanolamine/phosphatidyl-N-methylethanolamine N-methyltransferase: WY02_23180, WY02_24430, WY02_28145.
(3) Phosphatidyl-N-dimethylethanolamine <=> Phosphatidylcholine. S-Adenosyl-L-methionine + Phosphatidyl-N-dimethylethanolamine <=> S-Adenosyl-L-homocysteine + Phosphatidylcholine (R01320, EC 2.1.1.71). Catalysed by phosphatidylethanolamine/phosphatidyl-N-methylethanolamine N-methyltransferase: WY02_23180, WY02_24430, WY02_28145.

Phosphatidylethanolamine (PE) biosynthesis, PA => PS => PE (module M00093, complete in this genome)
(1) Phosphatidate <=> CDP-diacylglycerol. CTP + Phosphatidate <=> Diphosphate + CDP-diacylglycerol (R01799, EC 2.7.7.41). Catalysed by phosphatidate cytidylyltransferase: WY02_24105.
